Path2Models BMID000000140789: genome-scale metabolic model of Cyanothece sp. (strain ATCC 51142)
Generated automatically from KEGG and MetaCyc with the SuBliMinaL Toolbox for the Path2Models project (PMID 24180668). The file also holds 992 placeholder transport steps without genes, one for each metabolite, which are not listed.

The model has 941 reactions, 1926 metabolites and 622 genes. Metabolites by compartment: intracellular 947, extracellular 946, biomass 33.
The model assigns no subsystems; reactions are grouped by the KEGG pathway of their KEGG reaction, so a group may be only a fragment of its pathway. Arrows are two-way because the pipeline did not curate directions.

Subsystems (reactions, genes):
- Purine metabolism: 78, 68
- Porphyrin and chlorophyll metabolism: 63, 51
- Fatty acid biosynthesis: 44, 16
- Pyrimidine metabolism: 40, 46
- Glycolysis / Gluconeogenesis: 39, 49
- Pyruvate metabolism: 37, 44
- Amino sugar and nucleotide sugar metabolism: 36, 34
- Arginine and proline metabolism: 36, 26
- Phenylalanine, tyrosine and tryptophan biosynthesis: 29, 21
- Alanine, aspartate and glutamate metabolism: 28, 24
- Carotenoid biosynthesis: 26, 10
- Pentose phosphate pathway: 25, 26
- Citrate cycle (TCA cycle): 25, 19
- Carbon fixation in photosynthetic organisms: 23, 26
- Valine, leucine and isoleucine biosynthesis: 23, 11
- Aminoacyl-tRNA biosynthesis: 23, 29
- Methane metabolism: 21, 43
- Starch and sucrose metabolism: 21, 27
- Carbon fixation pathways in prokaryotes: 21, 35
- Ubiquinone and other terpenoid-quinone biosynthesis: 21, 17
- Glycine, serine and threonine metabolism: 20, 23
- Glyoxylate and dicarboxylate metabolism: 20, 24
- Cysteine and methionine metabolism: 20, 22
- Reactions with no subsystem: 19, 27
- One carbon pool by folate: 19, 12
- Folate biosynthesis: 19, 17
- Pantothenate and CoA biosynthesis: 18, 14
- Terpenoid backbone biosynthesis: 18, 13
- Nitrogen metabolism: 17, 18
- Glycerolipid metabolism: 16, 13
- Nicotinate and nicotinamide metabolism: 15, 14
- Biotin metabolism: 15, 10
- Peptidoglycan biosynthesis: 14, 11
- Glycerophospholipid metabolism: 14, 11
- Fructose and mannose metabolism: 13, 17
- Lysine biosynthesis: 13, 11
- Valine, leucine and isoleucine degradation: 12, 8
- Glutathione metabolism: 12, 16
- Galactose metabolism: 11, 11
- Sulfur metabolism: 11, 10
- Histidine metabolism: 11, 14
- Cyanoamino acid metabolism: 10, 8
- Propanoate metabolism: 9, 12
- Lipopolysaccharide biosynthesis: 9, 9
- Riboflavin metabolism: 9, 6
- Biosynthesis of unsaturated fatty acids: 8, 10
- Thiamine metabolism: 8, 10
- Vitamin B6 metabolism: 8, 5
- Tyrosine metabolism: 7, 7
- D-Glutamine and D-glutamate metabolism: 7, 8
- Chlorocyclohexane and chlorobenzene degradation: 7, 3
- Chloroalkane and chloroalkene degradation: 7, 10
- Streptomycin biosynthesis: 7, 11
- Butanoate metabolism: 6, 11
- Phenylalanine metabolism: 6, 4
- Selenocompound metabolism: 6, 6
- Naphthalene degradation: 6, 4
- Aminobenzoate degradation: 6, 4
- Lipoic acid metabolism: 6, 4
- Taurine and hypotaurine metabolism: 5, 9
- C5-Branched dibasic acid metabolism: 5, 8
- Inositol phosphate metabolism: 4, 3
- beta-Alanine metabolism: 4, 4
- Bisphenol degradation: 4, 1
- Tryptophan metabolism: 4, 4
- Polyketide sugar unit biosynthesis: 4, 6
- Sesquiterpenoid and triterpenoid biosynthesis: 4, 2
- Pentose and glucuronate interconversions: 3, 4
- Ascorbate and aldarate metabolism: 3, 3
- Fatty acid degradation: 3, 6
- Glucosinolate biosynthesis: 3, 1
- Tropane, piperidine and pyridine alkaloid biosynthesis: 3, 3
- Phenylpropanoid biosynthesis: 3, 2
- Sphingolipid metabolism: 3, 5
- Polycyclic aromatic hydrocarbon degradation: 3, 2
- Limonene and pinene degradation: 3, 3
- Lysine degradation: 2, 3
- Isoquinoline alkaloid biosynthesis: 2, 2
- Stilbenoid, diarylheptanoid and gingerol biosynthesis: 2, 2
- Benzoate degradation: 2, 2
- Dioxin degradation: 2, 2
- Fluorobenzoate degradation: 2, 2
- D-Alanine metabolism: 2, 3
- Toluene degradation: 2, 2
- Steroid biosynthesis: 2, 1
- Retinol metabolism: 2, 3
- Caprolactam degradation: 2, 1
- Biosynthesis of siderophore group nonribosomal peptides: 1, 1
- Novobiocin biosynthesis: 1, 2
- Flavonoid biosynthesis: 1, 1
- Benzoxazinoid biosynthesis: 1, 1
- Butirosin and neomycin biosynthesis: 1, 2
- Biosynthesis of vancomycin group antibiotics: 1, 2
- Tetracycline biosynthesis: 1, 4
- Aflatoxin biosynthesis: 1, 4
- Fatty acid elongation: 1, 1
- Arachidonic acid metabolism: 1, 2
- Zeatin biosynthesis: 1, 1
- N-Glycan biosynthesis: 1, 3
- Xylene degradation: 1, 1
- Phosphonate and phosphinate metabolism: 1, 1
- Penicillin and cephalosporin biosynthesis: 1, 1
- Biosynthesis of ansamycins: 1, 1
- Nitrotoluene degradation: 1, 2

Biomass reaction BIOMASS_REACTION: glycine + L-tyrosine zwitterion + L-aspartate(1-) + L-lysinium(1+) + L-threonine zwitterion + L-isoleucine zwitterion + L-leucine zwitterion + L-valine zwitterion + L-argininium(1+) + L-asparagine zwitterion + glutamate(1-) + L-glutamine zwitterion + L-proline + L-histidine zwitterion + L-alanine zwitterion + L-serine + L-cysteine zwitterion + L-methionine zwitterion + L-phenylalanine + L-tryptophan zwitterion + AMP + GMP(3-) + CMP + UMP(2-) + dAMP + dGMP(2-) + dCMP(2-) + dTMP + glycogen + ATP => ADP + phosphate + biomass